One subsystem of AGORA2 Streptococcus pneumoniae GA47628, a genome-scale metabolic model of Streptococcus pneumoniae GA47628, version 2.01: 123 reactions and 16 genes.

1. 14-methyl-hexa-decanoyl-ACP[acyl-carrier-protein] transferase, EC 2.3.1.180
   14-methyl-hexa-decanoyl-ACP + CoA <-> acyl carrier protein + fa12coa,Anteiso-C17:0 CoA Anteisoheptadecanoyl-CoA  (cytosol)
   Genes: CN60_RS05195

2. 2-methylbutanoyl-CoA[acyl-carrier-protein] transferase, EC 2.3.1.180
   2-methylbutanoyl-CoA(4-) + acyl carrier protein <-> 2-methylbutanoyl-ACP,2-methylbutyryl-ACP + CoA  (cytosol)
   Genes: CN60_RS05195

3. 12-methyl-tetra-decanoyl-ACP[acyl-carrier-protein] transferase, EC 2.3.1.180
   12-methyl-tetra-decanoyl-ACP + CoA <-> acyl carrier protein + fa4coa,Anteiso-C15:0 CoA Anteisopentadecanoyl-CoA  (cytosol)
   Genes: CN60_RS05195

4. 2-methylpropionyl-CoA[acyl-carrier-protein] transferase, EC 2.3.1.180
   acyl carrier protein + isobutyryl-CoA(4-) <-> 2-methylpropionyl-ACP,isobutyryl-ACP + CoA  (cytosol)
   Genes: CN60_RS05195

5. 14-methyl-pentadecanoyl-ACP[acyl-carrier-protein] transferase, EC 2.3.1.180
   14-methyl-pentadecanoyl-ACP + CoA <-> acyl carrier protein + fa6coa,Iso-C16:0 CoA Isohexadecanoyl-CoA  (cytosol)
   Genes: CN60_RS05195

6. 15-methyl-hexa-decanoyl-ACP[acyl-carrier-protein] transferase, EC 2.3.1.180
   15-methyl-hexa-decanoyl-ACP + CoA <-> acyl carrier protein + fa11coa, Iso-C17:0 CoA Isoheptadecanoyl-CoA  (cytosol)
   Genes: CN60_RS05195

7. 13-methyl-tetra-decanoyl-ACP[acyl-carrier-protein] transferase, EC 2.3.1.180
   13-methyl-tetra-decanoyl-ACP + CoA <-> acyl carrier protein + fa3coa,Iso-C15:0 CoA Isopentadecanoyl-CoA  (cytosol)
   Genes: CN60_RS05195

8. 12-methyl-tridecanoyl-ACP[acyl-carrier-protein] transferase, EC 2.3.1.180
   12-methyl-tridecanoyl-ACP + CoA <-> acyl carrier protein + fa1coa,Iso-C14:0 CoA Isotetradecanoyl-CoA  (cytosol)
   Genes: CN60_RS05195

9. 3-methylbutanoyl-CoA[acyl-carrier-protein] transferase, EC 2.3.1.180
   acyl carrier protein + Isovaleryl-CoA <-> 3-methylbutanoyl-ACP,isovaleryl-ACP + CoA  (cytosol)
   Genes: CN60_RS05195

10. hexadecanoyl-ACP[acyl-carrier-protein] transferase, EC 2.3.1.180
   CoA + Palmitoyl-ACP (n-C16:0ACP) <-> acyl carrier protein + Palmitoyl-CoA (n-C16:0CoA)  (cytosol)
   Genes: CN60_RS05195

11. stearyl-ACP[acyl-carrier-protein] transferase, EC 2.3.1.180
   CoA + Octadecanoyl-ACP (n-C18:0ACP) <-> acyl carrier protein + Stearoyl-CoA (n-C18:0CoA)  (cytosol)
   Genes: CN60_RS05195

12. tetradecanoyl-ACP[acyl-carrier-protein] transferase, EC 2.3.1.180
   CoA + Myristoyl-ACP (n-C14:0ACP) <-> acyl carrier protein + Tetradecanoyl-CoA (n-C14:0CoA)  (cytosol)
   Genes: CN60_RS05195

13. myristoyl-1-acylglycerol-3-phosphate O-acyltransferase, EC 2.3.1.51
   1-tetradecanoyl-sn-glycerol 3-phosphate + Tetradecanoyl-CoA (n-C14:0CoA) -> CoA + 1,2-ditetradecanoyl-sn-glycerol 3-phosphate  (cytosol)
   Genes: CN60_RS10465

14. CDP-diacylglycerol synthetase (n-C14:0), EC 2.7.7.41
   CTP + H+ + 1,2-ditetradecanoyl-sn-glycerol 3-phosphate -> CDP-1,2-ditetradecanoylglycerol + Diphosphate  (cytosol)
   Genes: CN60_RS04505

15. Phosphatidylglycerol synthase (n-C14:0), EC 2.7.8.5
   CDP-1,2-ditetradecanoylglycerol + Glycerol 3-phosphate -> CMP + H+ + Phosphatidylglycerophosphate (ditetradecanoyl, n-C14:0)  (cytosol)
   Genes: CN60_RS13730

16. phosphatidylglycerol phosphate phosphatase (n-C14:0), EC 3.1.3.27
   H2O + Phosphatidylglycerophosphate (ditetradecanoyl, n-C14:0) -> Phosphatidylglycerol (ditetradecanoyl, n-C14:0) + phosphate  (cytosol)
   Genes: CN60_RS11910

17. myristoyl-cardiolipin synthase, EC 2.7.8.-
   2 Phosphatidylglycerol (ditetradecanoyl, n-C14:0) <-> cardiolipin (tetratetradecanoyl, n-C14:0) + Glycerol  (cytosol)
   Genes: CN60_RS04195

18. palmitoyl-cardiolipin synthase, EC 2.7.8.-
   2 Phosphatidylglycerol (dihexadecanoyl, n-C16:0) <-> cardiolipin (tetrahexadecanoyl, n-C16:0) + Glycerol  (cytosol)
   Genes: CN60_RS04195

19. stearoyl-cardiolipin synthase, EC 2.7.8.-
   2 Phosphatidylglycerol (dioctadecanoyl, n-C18:0) <-> cardiolipin (tetraoctadecanoyl, n-C18:0) + Glycerol  (cytosol)
   Genes: CN60_RS04195

20. anteisopentadecanoyl-cardiolipin synthase, EC 2.7.8.-
   2 Phosphatidylglycerol (12-methyl-tetradecanoyl, anteiso-C15) <-> cardiolipin (12-methyl-tetradecanoyl, anteiso-C15) + Glycerol  (cytosol)
   Genes: CN60_RS04195

21. anteisoheptadecanoyl-cardiolipin synthase, EC 2.7.8.-
   2 Phosphatidylglycerol (14-methyl-hexadecanoyl, anteiso-C17) <-> cardiolipin (14-methyl-hexadecanoyl, anteiso-C17) + Glycerol  (cytosol)
   Genes: CN60_RS04195

22. isotetradecanoyl-cardiolipin synthase, EC 2.7.8.-
   2 Phosphatidylglycerol (12-methyltridecanoyl, iso-C14) <-> cardiolipin (12-methyl-tridecanoyl, iso-C14) + Glycerol  (cytosol)
   Genes: CN60_RS04195

23. isopentadecanoyl-cardiolipin synthase, EC 2.7.8.-
   2 Phosphatidylglycerol (13-methyltetradecanoyl, iso-C15) <-> cardiolipin (13-methyl-tetradecanoyl, iso-C15) + Glycerol  (cytosol)
   Genes: CN60_RS04195

24. isohexadecanoyl-cardiolipin synthase, EC 2.7.8.-
   2 Phosphatidylglycerol (14-methylpentadecanoyl, iso-C16) <-> cardiolipin (14-methyl-pentadecanoyl, iso-C16) + Glycerol  (cytosol)
   Genes: CN60_RS04195

25. isoheptadecanoyl-cardiolipin synthase, EC 2.7.8.-
   2 Phosphatidylglycerol (15-methyl-hexadecanoyl, iso-C17) <-> cardiolipin (15-methyl-hexadecanoyl, iso-C17) + Glycerol  (cytosol)
   Genes: CN60_RS04195

26. Glycerol dehydrogenase, EC 1.1.1.6
   Glycerol + NAD+ -> glycerone + H+ + NADH  (cytosol)
   Genes: CN60_RS04465

27. Glycerol Kinase, EC 2.7.1.30
   ATP + Glycerol -> ADP + Glycerol 3-phosphate + H+  (cytosol)
   Genes: CN60_RS13535

28. glycerol-3-phosphate acyltransferase (C12:0), EC 2.3.1.15
   Dodecanoyl-ACP (n-C12:0ACP) + Glycerol 3-phosphate -> 1-acyl-sn-glycerol 3-phosphate(2-) + acyl carrier protein  (cytosol)
   Genes: CN60_RS03390 and CN60_RS07100

29. 1-tetradecanoyl-sn-glycerol 3-phosphate O-acyltransferase (n-C12:0), EC 2.3.1.51
   1-acyl-sn-glycerol 3-phosphate(2-) + Dodecanoyl-ACP (n-C12:0ACP) -> acyl carrier protein + 1,2-didodecanoyl-sn-glycerol 3-phosphate  (cytosol)
   Genes: CN60_RS10465

30. CDP-diacylglycerol synthetase (n-C12:0), EC 2.7.7.41
   CTP + H+ + 1,2-didodecanoyl-sn-glycerol 3-phosphate -> CDP-1,2-didodecanoylglycerol + Diphosphate  (cytosol)
   Genes: CN60_RS04505

31. Phosphatidylglycerol synthase (n-C12:0), EC 2.7.8.5
   CDP-1,2-didodecanoylglycerol + Glycerol 3-phosphate -> CMP + H+ + Phosphatidylglycerophosphate (didodecanoyl, n-C12:0)  (cytosol)
   Genes: CN60_RS13730

32. phosphatidylglycerol phosphate phosphatase (n-C14:0), EC 3.1.3.27
   H2O + Phosphatidylglycerophosphate (didodecanoyl, n-C12:0) -> Phosphatidylglycerol (didodecanoyl, n-C12:0) + phosphate  (cytosol)
   Genes: CN60_RS11910

33. glycerol-3-phosphate acyltransferase (C14:0), EC 2.3.1.15
   Glycerol 3-phosphate + Myristoyl-ACP (n-C14:0ACP) -> 1-tetradecanoyl-sn-glycerol 3-phosphate + acyl carrier protein  (cytosol)
   Genes: CN60_RS03390 and CN60_RS07100

34. 1-tetradecanoyl-sn-glycerol 3-phosphate O-acyltransferase (n-C14:0), EC 2.3.1.51
   1-tetradecanoyl-sn-glycerol 3-phosphate + Myristoyl-ACP (n-C14:0ACP) -> acyl carrier protein + 1,2-ditetradecanoyl-sn-glycerol 3-phosphate  (cytosol)
   Genes: CN60_RS10465

35. glycerol-3-phosphate acyltransferase (C14:1), EC 2.3.1.15
   Glycerol 3-phosphate + cis-tetradec-7-enoyl-[acyl-carrier protein] (n-C14:1) -> 1-tetradec-7-enoyl-sn-glycerol 3-phosphate + acyl carrier protein  (cytosol)
   Genes: CN60_RS07100 and CN60_RS03390

36. 1-tetradec-7-enoyl-sn-glycerol 3-phosphate O-acyltransferase (n-C14:1), EC 2.3.1.51
   1-tetradec-7-enoyl-sn-glycerol 3-phosphate + cis-tetradec-7-enoyl-[acyl-carrier protein] (n-C14:1) -> acyl carrier protein + 1,2-ditetradec-7-enoyl-sn-glycerol 3-phosphate  (cytosol)
   Genes: CN60_RS10465

37. CDP-diacylglycerol synthetase (n-C14:1), EC 2.7.7.41
   CTP + H+ + 1,2-ditetradec-7-enoyl-sn-glycerol 3-phosphate -> CDP-1,2-ditetradec-7-enoylglycerol + Diphosphate  (cytosol)
   Genes: CN60_RS04505

38. Phosphatidylglycerol synthase (n-C14:1), EC 2.7.8.5
   CDP-1,2-ditetradec-7-enoylglycerol + Glycerol 3-phosphate -> CMP + H+ + Phosphatidylglycerophosphate (ditetradec-7-enoyl, n-C14:1)  (cytosol)
   Genes: CN60_RS13730

39. phosphatidylglycerol phosphate phosphatase (n-C14:1), EC 3.1.3.27
   H2O + Phosphatidylglycerophosphate (ditetradec-7-enoyl, n-C14:1) -> Phosphatidylglycerol (ditetradec-7-enoyl, n-C14:1) + phosphate  (cytosol)
   Genes: CN60_RS11910

40. glycerol-3-phosphate acyltransferase (C16:0), EC 2.3.1.15
   Glycerol 3-phosphate + Palmitoyl-ACP (n-C16:0ACP) -> 1-hexadecanoyl-sn-glycerol 3-phosphate + acyl carrier protein  (cytosol)
   Genes: CN60_RS03390 and CN60_RS07100

41. palmitoyl-1-acylglycerol-3-phosphate O-acyltransferase, EC 2.3.1.51
   1-hexadecanoyl-sn-glycerol 3-phosphate + Palmitoyl-CoA (n-C16:0CoA) -> CoA + 1,2-dihexadecanoyl-sn-glycerol 3-phosphate  (cytosol)
   Genes: CN60_RS10465

42. CDP-diacylglycerol synthetase (n-C16:0), EC 2.7.7.41
   CTP + H+ + 1,2-dihexadecanoyl-sn-glycerol 3-phosphate -> CDP-1,2-dihexadecanoylglycerol + Diphosphate  (cytosol)
   Genes: CN60_RS04505

43. Phosphatidylglycerol synthase (n-C16:0), EC 2.7.8.5
   CDP-1,2-dihexadecanoylglycerol + Glycerol 3-phosphate -> CMP + H+ + Phosphatidylglycerophosphate (dihexadecanoyl, n-C16:0)  (cytosol)
   Genes: CN60_RS13730

44. phosphatidylglycerol phosphate phosphatase (n-C16:0), EC 3.1.3.27
   H2O + Phosphatidylglycerophosphate (dihexadecanoyl, n-C16:0) -> Phosphatidylglycerol (dihexadecanoyl, n-C16:0) + phosphate  (cytosol)
   Genes: CN60_RS11910

45. 1-hexadecanoyl-sn-glycerol 3-phosphate O-acyltransferase (n-C16:0), EC 2.3.1.51
   1-hexadecanoyl-sn-glycerol 3-phosphate + Palmitoyl-ACP (n-C16:0ACP) -> acyl carrier protein + 1,2-dihexadecanoyl-sn-glycerol 3-phosphate  (cytosol)
   Genes: CN60_RS10465

46. glycerol-3-phosphate acyltransferase (C16:1), EC 2.3.1.15
   Glycerol 3-phosphate + cis-hexadec-9-enoyl-[acyl-carrier protein] (n-C16:1) -> 1-hexadec-9-enoyl-sn-glycerol 3-phosphate + acyl carrier protein  (cytosol)
   Genes: CN60_RS07100 and CN60_RS03390

47. 1-hexadec-7-enoyl-sn-glycerol 3-phosphate O-acyltransferase (n-C16:1), EC 2.3.1.51
   1-hexadec-9-enoyl-sn-glycerol 3-phosphate + cis-hexadec-9-enoyl-[acyl-carrier protein] (n-C16:1) -> acyl carrier protein + 1,2-dihexadec-9-enoyl-sn-glycerol 3-phosphate  (cytosol)
   Genes: CN60_RS10465

48. CDP-diacylglycerol synthetase (n-C16:1), EC 2.7.7.41
   CTP + H+ + 1,2-dihexadec-9-enoyl-sn-glycerol 3-phosphate -> CDP-1,2-dihexadec-9-enoylglycerol + Diphosphate  (cytosol)
   Genes: CN60_RS04505

49. Phosphatidylglycerol synthase (n-C16:1), EC 2.7.8.5
   CDP-1,2-dihexadec-9-enoylglycerol + Glycerol 3-phosphate -> CMP + H+ + Phosphatidylglycerophosphate (dihexadec-9-enoyl, n-C16:1)  (cytosol)
   Genes: CN60_RS13730

50. phosphatidylglycerol phosphate phosphatase (n-C16:1), EC 3.1.3.27
   H2O + Phosphatidylglycerophosphate (dihexadec-9-enoyl, n-C16:1) -> Phosphatidylglycerol (dihexadec-9-enoyl, n-C16:1) + phosphate  (cytosol)
   Genes: CN60_RS11910

51. glycerol-3-phosphate acyltransferase (C18:0), EC 2.3.1.15
   Glycerol 3-phosphate + Octadecanoyl-ACP (n-C18:0ACP) -> 1-octadecanoyl-sn-glycerol 3-phosphate + acyl carrier protein  (cytosol)
   Genes: CN60_RS03390 and CN60_RS07100

52. stearoyl-1-acylglycerol-3-phosphate O-acyltransferase, EC 2.3.1.51
   1-octadecanoyl-sn-glycerol 3-phosphate + Stearoyl-CoA (n-C18:0CoA) -> CoA + 1,2-dioctadecanoyl-sn-glycerol 3-phosphate  (cytosol)
   Genes: CN60_RS10465

53. CDP-diacylglycerol synthetase (n-C18:0), EC 2.7.7.41
   CTP + H+ + 1,2-dioctadecanoyl-sn-glycerol 3-phosphate -> CDP-1,2-dioctadecanoylglycerol + Diphosphate  (cytosol)
   Genes: CN60_RS04505

54. Phosphatidylglycerol synthase (n-C18:0), EC 2.7.8.5
   CDP-1,2-dioctadecanoylglycerol + Glycerol 3-phosphate -> CMP + H+ + Phosphatidylglycerophosphate (dioctadecanoyl, n-C18:0)  (cytosol)
   Genes: CN60_RS13730

55. phosphatidylglycerol phosphate phosphatase (n-C18:0), EC 3.1.3.27
   H2O + Phosphatidylglycerophosphate (dioctadecanoyl, n-C18:0) -> Phosphatidylglycerol (dioctadecanoyl, n-C18:0) + phosphate  (cytosol)
   Genes: CN60_RS11910

56. Phosphatidylserine syntase (n-C18:0), EC 2.7.8.8
   CDP-1,2-dioctadecanoylglycerol + L-serine -> CMP + H+ + phosphatidylserine (dioctadecanoyl, n-C18:0)  (cytosol)

57. Phosphatidylserine decarboxylase (n-C18:0), EC 4.1.1.65
   H+ + phosphatidylserine (dioctadecanoyl, n-C18:0) -> CO2 + phosphatidylethanolamine (dioctadecanoyl, n-C18:0)  (cytosol)

58. Phosphatidate phosphatase (n-C18:0), EC 3.1.3.4
   H2O + 1,2-dioctadecanoyl-sn-glycerol 3-phosphate -> 1,2-Diacyl-sn-glycerol (dioctadecanoyl, n-C18:0) + phosphate  (cytosol)

59. diacylglycerol kinase (n-C18:0), EC 2.7.1.107
   1,2-Diacyl-sn-glycerol (dioctadecanoyl, n-C18:0) + ATP -> ADP + H+ + 1,2-dioctadecanoyl-sn-glycerol 3-phosphate  (cytosol)
   Genes: CN60_RS07665

60. 1-octadecanoyl-sn-glycerol 3-phosphate O-acyltransferase (n-C18:0), EC 2.3.1.51
   1-octadecanoyl-sn-glycerol 3-phosphate + Octadecanoyl-ACP (n-C18:0ACP) -> acyl carrier protein + 1,2-dioctadecanoyl-sn-glycerol 3-phosphate  (cytosol)
   Genes: CN60_RS10465

61. glycerol-3-phosphate acyltransferase (C18:1), EC 2.3.1.15
   Glycerol 3-phosphate + cis-octadec-11-enoyl-[acyl-carrier protein] (n-C18:1) -> 1-octadec-11-enoyl-sn-glycerol 3-phosphate + acyl carrier protein  (cytosol)
   Genes: CN60_RS07100 and CN60_RS03390

62. 1-octadec-7-enoyl-sn-glycerol 3-phosphate O-acyltransferase (n-C18:1), EC 2.3.1.51
   1-octadec-11-enoyl-sn-glycerol 3-phosphate + cis-octadec-11-enoyl-[acyl-carrier protein] (n-C18:1) -> acyl carrier protein + 1,2-dioctadec-11-enoyl-sn-glycerol 3-phosphate  (cytosol)
   Genes: CN60_RS10465

63. CDP-diacylglycerol synthetase (n-C18:1), EC 2.7.7.41
   CTP + H+ + 1,2-dioctadec-11-enoyl-sn-glycerol 3-phosphate -> CDP-1,2-dioctadec-11-enoylglycerol + Diphosphate  (cytosol)
   Genes: CN60_RS04505

64. Phosphatidylglycerol synthase (n-C18:1), EC 2.7.8.5
   CDP-1,2-dioctadec-11-enoylglycerol + Glycerol 3-phosphate -> CMP + H+ + Phosphatidylglycerophosphate (dioctadec-11-enoyl, n-C18:1)  (cytosol)
   Genes: CN60_RS13730

65. phosphatidylglycerol phosphate phosphatase (n-C18:1), EC 3.1.3.27
   H2O + Phosphatidylglycerophosphate (dioctadec-11-enoyl, n-C18:1) -> Phosphatidylglycerol (dioctadec-11-enoyl, n-C18:1) + phosphate  (cytosol)
   Genes: CN60_RS11910

66. anteisopentadecanoyl-glycerol-3-phosphate O-acyltransferase, EC 2.3.1.15
   fa4coa,Anteiso-C15:0 CoA Anteisopentadecanoyl-CoA + Glycerol 3-phosphate + H+ -> 1-anteisopentadecanoyl-sn-glycerol 3-phosphate (12-methyl-tetradecanoyl, anteiso-C15) + CoA  (cytosol)
   Genes: CN60_RS03390 and CN60_RS07100

67. anteisopentadecanoyl-1-acylglycerol-3-phosphate O-acyltransferase, EC 2.3.1.51
   1-anteisopentadecanoyl-sn-glycerol 3-phosphate (12-methyl-tetradecanoyl, anteiso-C15) + fa4coa,Anteiso-C15:0 CoA Anteisopentadecanoyl-CoA -> CoA + H+ + 1,2-dianteisopentadecanoyl-sn-glycerol 3-phosphate (12-methyl-tetradecanoyl, anteiso-C15)  (cytosol)
   Genes: CN60_RS10465

68. anteisopentadecanoyl-phosphatidate cytidylyltransferase, EC 2.7.7.41
   CTP + H+ + 1,2-dianteisopentadecanoyl-sn-glycerol 3-phosphate (12-methyl-tetradecanoyl, anteiso-C15) -> CDP-1,2-dianteisopentadecanoylglycerol (12-methyl-tetradecanoyl, anteiso-C15) + Diphosphate  (cytosol)
   Genes: CN60_RS04505

69. anteisopentadecanoyl-CDPdiacylglycerolsn-glycerol-3-phosphate 3-phosphatidyltransferase, EC 2.7.8.5
   CDP-1,2-dianteisopentadecanoylglycerol (12-methyl-tetradecanoyl, anteiso-C15) + Glycerol 3-phosphate -> CMP + H+ + Phosphatidylglycerophosphate (12-methyl-tetradecanoyl, anteiso-C15)  (cytosol)
   Genes: CN60_RS13730

70. anteisopentadecanoyl-Phosphatidylglycerophosphate phosphohydrolase, EC 3.1.3.27
   H2O + Phosphatidylglycerophosphate (12-methyl-tetradecanoyl, anteiso-C15) -> Phosphatidylglycerol (12-methyl-tetradecanoyl, anteiso-C15) + phosphate  (cytosol)
   Genes: CN60_RS11910

71. anteisoheptadecanoyl-glycerol-3-phosphate O-acyltransferase, EC 2.3.1.15
   fa12coa,Anteiso-C17:0 CoA Anteisoheptadecanoyl-CoA + Glycerol 3-phosphate -> 1-anteisoheptadecanoyl-sn-glycerol 3-phosphate (14-methyl-hexadecanoyl, anteiso-C17) + CoA  (cytosol)
   Genes: CN60_RS07100 and CN60_RS03390

72. anteisoheptadecanoyl-1-acylglycerol-3-phosphate O-acyltransferase, EC 2.3.1.51
   1-anteisoheptadecanoyl-sn-glycerol 3-phosphate (14-methyl-hexadecanoyl, anteiso-C17) + fa12coa,Anteiso-C17:0 CoA Anteisoheptadecanoyl-CoA -> CoA + 1,2-dianteisoheptadecanoyl-sn-glycerol 3-phosphate (14-methyl-hexadecanoyl, anteiso-C17)  (cytosol)
   Genes: CN60_RS10465

73. anteisoheptadecanoyl-phosphatidate cytidylyltransferase, EC 2.7.7.41
   CTP + H+ + 1,2-dianteisoheptadecanoyl-sn-glycerol 3-phosphate (14-methyl-hexadecanoyl, anteiso-C17) -> CDP-1,2-dianteisoheptadecanoylglycerol (14-methyl-hexadecanoyl, anteiso-C17) + Diphosphate  (cytosol)
   Genes: CN60_RS04505

74. anteisoheptadecanoyl-CDPdiacylglycerolsn-glycerol-3-phosphate 3-phosphatidyltransferase, EC 2.7.8.5
   CDP-1,2-dianteisoheptadecanoylglycerol (14-methyl-hexadecanoyl, anteiso-C17) + Glycerol 3-phosphate -> CMP + H+ + Phosphatidylglycerophosphate (14-methyl-hexadecanoyl, anteiso-C17)  (cytosol)
   Genes: CN60_RS13730

75. anteisoheptadecanoyl-Phosphatidylglycerophosphate phosphohydrolase, EC 3.1.3.27
   H2O + Phosphatidylglycerophosphate (14-methyl-hexadecanoyl, anteiso-C17) -> Phosphatidylglycerol (14-methyl-hexadecanoyl, anteiso-C17) + phosphate  (cytosol)
   Genes: CN60_RS11910

76. anteisoheptadecanoyl-CDPdiacylglycerol-serine O-phosphatidyltransferase, EC 2.7.8.8
   CDP-1,2-dianteisoheptadecanoylglycerol (14-methyl-hexadecanoyl, anteiso-C17) + L-serine -> CMP + H+ + Phosphatidylserine (14-methyl-hexadecanoyl, anteiso-C17)  (cytosol)

77. anteisoheptadecanoyl-phosphatidylserine decarboxylase, EC 4.1.1.65
   H+ + Phosphatidylserine (14-methyl-hexadecanoyl, anteiso-C17) -> CO2 + Phosphatidylethanolamine (14-methyl-hexadecanoyl, anteiso-C17)  (cytosol)

78. anteisoheptadecanoyl-phosphatidic acid phosphatase, EC 3.1.3.4
   H2O + 1,2-dianteisoheptadecanoyl-sn-glycerol 3-phosphate (14-methyl-hexadecanoyl, anteiso-C17) -> 1,2-Dianteisoheptadecanoyl-sn-glycerol + phosphate  (cytosol)

79. anteisoheptadecanoyl-UDP-glucosyltransferase (monoglucosyl)
   1,2-Dianteisoheptadecanoyl-sn-glycerol + UDPglucose <-> H+ + Monoglucosyl-1,2 dianteisoheptadecanoylglycerol + UDP  (cytosol)

80. anteisoheptadecanoyl-UDP-glucosyltransferase (diglucosyl)
   Monoglucosyl-1,2 dianteisoheptadecanoylglycerol + UDPglucose <-> Diglucosyl-1,2 dianteisoheptadecanoylglycerol + H+ + UDP  (cytosol)

81. anteisoheptadecanoyl-Diacylglycerol kinase, EC 2.7.1.107
   1,2-Dianteisoheptadecanoyl-sn-glycerol + ATP -> ADP + H+ + 1,2-dianteisoheptadecanoyl-sn-glycerol 3-phosphate (14-methyl-hexadecanoyl, anteiso-C17)  (cytosol)
   Genes: CN60_RS07665

82. isotetradecanoyl-glycerol-3-phosphate O-acyltransferase, EC 2.3.1.15
   Glycerol 3-phosphate + H+ + fa1coa,Iso-C14:0 CoA Isotetradecanoyl-CoA -> 1-isotetradecanoyl-sn-glycerol 3-phosphate (12-methyl-tridecanoyl, iso-C14) + CoA  (cytosol)
   Genes: CN60_RS07100 and CN60_RS03390

83. isotetradecanoyl-1-acylglycerol-3-phosphate O-acyltransferase, EC 2.3.1.51
   1-isotetradecanoyl-sn-glycerol 3-phosphate (12-methyl-tridecanoyl, iso-C14) + fa1coa,Iso-C14:0 CoA Isotetradecanoyl-CoA -> CoA + H+ + 1,2-diisotetradecanoyl-sn-glycerol 3-phosphate (12-methyl-tridecanoyl, iso-C14)  (cytosol)
   Genes: CN60_RS10465

84. isotetradecanoyl-phosphatidate cytidylyltransferase, EC 2.7.7.41
   CTP + H+ + 1,2-diisotetradecanoyl-sn-glycerol 3-phosphate (12-methyl-tridecanoyl, iso-C14) -> CDP-1,2-diisotetradecanoylglycerol (12-methyl-tridecanoyl, iso-C14) + Diphosphate  (cytosol)
   Genes: CN60_RS04505

85. isotetradecanoyl-CDPdiacylglycerolsn-glycerol-3-phosphate 3-phosphatidyltransferase, EC 2.7.8.5
   CDP-1,2-diisotetradecanoylglycerol (12-methyl-tridecanoyl, iso-C14) + Glycerol 3-phosphate -> CMP + H+ + Phosphatidylglycerophosphate (12-methyltridecanoyl, iso-C14)  (cytosol)
   Genes: CN60_RS13730

86. isotetradecanoyl-Phosphatidylglycerophosphate phosphohydrolase, EC 3.1.3.27
   H2O + Phosphatidylglycerophosphate (12-methyltridecanoyl, iso-C14) -> Phosphatidylglycerol (12-methyltridecanoyl, iso-C14) + phosphate  (cytosol)
   Genes: CN60_RS11910

87. isopentadecanoyl-glycerol-3-phosphate O-acyltransferase, EC 2.3.1.15
   Glycerol 3-phosphate + H+ + fa3coa,Iso-C15:0 CoA Isopentadecanoyl-CoA -> 1-isopentadecanoyl-sn-glycerol 3-phosphate (13-methyl-tetradecanoyl, iso-C15) + CoA  (cytosol)
   Genes: CN60_RS03390 and CN60_RS07100

88. isopentadecanoyl-1-acylglycerol-3-phosphate O-acyltransferase, EC 2.3.1.51
   1-isopentadecanoyl-sn-glycerol 3-phosphate (13-methyl-tetradecanoyl, iso-C15) + fa3coa,Iso-C15:0 CoA Isopentadecanoyl-CoA -> CoA + H+ + 1,2-diisopentadecanoyl-sn-glycerol 3-phosphate (13-methyl-tetradecanoyl, iso-C15)  (cytosol)
   Genes: CN60_RS10465

89. isopentadecanoyl-phosphatidate cytidylyltransferase, EC 2.7.7.41
   CTP + H+ + 1,2-diisopentadecanoyl-sn-glycerol 3-phosphate (13-methyl-tetradecanoyl, iso-C15) -> CDP-1,2-diisopentadecanoylglycerol (13-methyl-tetradecanoyl, iso-C15) + Diphosphate  (cytosol)
   Genes: CN60_RS04505

90. isopentadecanoyl-CDPdiacylglycerolsn-glycerol-3-phosphate 3-phosphatidyltransferase, EC 2.7.8.5
   CDP-1,2-diisopentadecanoylglycerol (13-methyl-tetradecanoyl, iso-C15) + Glycerol 3-phosphate -> CMP + H+ + Phosphatidylglycerophosphate (13-methyltetradecanoyl, iso-C15)  (cytosol)
   Genes: CN60_RS13730

91. isopentadecanoyl-Phosphatidylglycerophosphate phosphohydrolase, EC 3.1.3.27
   H2O + Phosphatidylglycerophosphate (13-methyltetradecanoyl, iso-C15) -> Phosphatidylglycerol (13-methyltetradecanoyl, iso-C15) + phosphate  (cytosol)
   Genes: CN60_RS11910

92. isohexadecanoyl-glycerol-3-phosphate O-acyltransferase, EC 2.3.1.15
   Glycerol 3-phosphate + H+ + fa6coa,Iso-C16:0 CoA Isohexadecanoyl-CoA -> 1-isohexadecanoyl-sn-glycerol 3-phosphate (14-methyl-pentadecanoyl, iso-C16) + CoA  (cytosol)
   Genes: CN60_RS07100 and CN60_RS03390

93. isohexadecanoyl-1-acylglycerol-3-phosphate O-acyltransferase, EC 2.3.1.51
   1-isohexadecanoyl-sn-glycerol 3-phosphate (14-methyl-pentadecanoyl, iso-C16) + fa6coa,Iso-C16:0 CoA Isohexadecanoyl-CoA -> CoA + H+ + 1,2-diisohexadecanoyl-sn-glycerol 3-phosphate (14-methyl-pentadecanoyl, iso-C16)  (cytosol)
   Genes: CN60_RS10465

94. isohexadecanoyl-phosphatidate cytidylyltransferase, EC 2.7.7.41
   CTP + H+ + 1,2-diisohexadecanoyl-sn-glycerol 3-phosphate (14-methyl-pentadecanoyl, iso-C16) -> CDP-1,2-diisohexadecanoylglycerol (14-methyl-pentadecanoyl, iso-C16) + Diphosphate  (cytosol)
   Genes: CN60_RS04505

95. isohexadecanoyl-CDPdiacylglycerolsn-glycerol-3-phosphate 3-phosphatidyltransferase, EC 2.7.8.5
   CDP-1,2-diisohexadecanoylglycerol (14-methyl-pentadecanoyl, iso-C16) + Glycerol 3-phosphate -> CMP + H+ + Phosphatidylglycerophosphate (14-methylpentadecanoyl, iso-C16)  (cytosol)
   Genes: CN60_RS13730

96. isohexadecanoyl-Phosphatidylglycerophosphate phosphohydrolase, EC 3.1.3.27
   H2O + Phosphatidylglycerophosphate (14-methylpentadecanoyl, iso-C16) -> Phosphatidylglycerol (14-methylpentadecanoyl, iso-C16) + phosphate  (cytosol)
   Genes: CN60_RS11910

97. isoheptadecanoyl-glycerol-3-phosphate O-acyltransferase, EC 2.3.1.15
   Glycerol 3-phosphate + fa11coa, Iso-C17:0 CoA Isoheptadecanoyl-CoA -> 1-isoheptadecanoyl-sn-glycerol 3-phosphate (15-methyl-hexadecanoyl, iso-C17) + CoA  (cytosol)
   Genes: CN60_RS07100 and CN60_RS03390

98. isoheptadecanoyl-1-acylglycerol-3-phosphate O-acyltransferase, EC 2.3.1.51
   1-isoheptadecanoyl-sn-glycerol 3-phosphate (15-methyl-hexadecanoyl, iso-C17) + fa11coa, Iso-C17:0 CoA Isoheptadecanoyl-CoA -> CoA + 1,2-diisoheptadecanoyl-sn-glycerol 3-phosphate (15-methyl-hexadecanoyl, iso-C17)  (cytosol)
   Genes: CN60_RS10465

99. isoheptadecanoyl-phosphatidate cytidylyltransferase, EC 2.7.7.41
   CTP + H+ + 1,2-diisoheptadecanoyl-sn-glycerol 3-phosphate (15-methyl-hexadecanoyl, iso-C17) -> CDP-1,2-diisoheptadecanoylglycerol (15-methyl-hexadecanoyl, iso-C17) + Diphosphate  (cytosol)
   Genes: CN60_RS04505

100. isoheptadecanoyl-CDPdiacylglycerolsn-glycerol-3-phosphate 3-phosphatidyltransferase, EC 2.7.8.5
   CDP-1,2-diisoheptadecanoylglycerol (15-methyl-hexadecanoyl, iso-C17) + Glycerol 3-phosphate -> CMP + H+ + Phosphatidylglycerophosphate (15-methyl-hexadecanoyl, iso-C17)  (cytosol)
   Genes: CN60_RS13730

101. isoheptadecanoyl-Phosphatidylglycerophosphate phosphohydrolase, EC 3.1.3.27
   H2O + Phosphatidylglycerophosphate (15-methyl-hexadecanoyl, iso-C17) -> Phosphatidylglycerol (15-methyl-hexadecanoyl, iso-C17) + phosphate  (cytosol)
   Genes: CN60_RS11910

102. isoheptadecanoyl-CDPdiacylglycerol-serine O-phosphatidyltransferase, EC 2.7.8.8
   CDP-1,2-diisoheptadecanoylglycerol (15-methyl-hexadecanoyl, iso-C17) + L-serine -> CMP + H+ + Phosphatidylserine (15-methyl-hexadecanoyl, iso-C17)  (cytosol)

103. isoheptadecanoyl-phosphatidylserine decarboxylase, EC 4.1.1.65
   H+ + Phosphatidylserine (15-methyl-hexadecanoyl, iso-C17) -> CO2 + Phosphatidylethanolamine (15-methyl-hexadecanoyl, iso-C17)  (cytosol)

104. isoheptadecanoyl-phosphatidic acid phosphatase, EC 3.1.3.4
   H2O + 1,2-diisoheptadecanoyl-sn-glycerol 3-phosphate (15-methyl-hexadecanoyl, iso-C17) -> 1,2-Diisoheptadecanoyl-sn-glycerol + phosphate  (cytosol)

105. isoheptadecanoyl-Diacylglycerol kinase, EC 2.7.1.107
   1,2-Diisoheptadecanoyl-sn-glycerol + ATP -> ADP + H+ + 1,2-diisoheptadecanoyl-sn-glycerol 3-phosphate (15-methyl-hexadecanoyl, iso-C17)  (cytosol)
   Genes: CN60_RS07665

106. glycerol-3-phosphate cytidylyltransferase, EC 2.7.7.39
   CTP + Glycerol 3-phosphate + H+ -> CDPglycerol + Diphosphate  (cytosol)

107. Glycerol-3-Phosphate Dehydrogenase (NAD), EC 1.1.1.94
   Glycerol 3-phosphate + NAD+ <-> Dihydroxyacetone phosphate + H+ + NADH  (cytosol)
   Genes: CN60_RS13060

108. glycerol-3-phosphate dehydrogenase (NADP), EC 1.1.1.94
   Glycerol 3-phosphate + NADP+ -> Dihydroxyacetone phosphate + H+ + NADPH  (cytosol)
   Genes: CN60_RS13060

109. glycerol 3 phosphate oxidase, EC 1.1.3.21
   Glycerol 3-phosphate + O2 -> Dihydroxyacetone phosphate + Hydrogen peroxide  (cytosol)
   Genes: CN60_RS13530

110. apolipoprotein N acyl transferase, EC 2.3.1.-
   Acetyl-CoA + H2O + 2,3,4,5-Tetrahydrodipicolinate <-> N Acetyl L 2 amino 6 oxopimelate + CoA  (cytosol)
   Genes: 760843.3.39.peg

111. diacylglycerol kinase (n-C12:0), EC 2.7.1.107
   1,2-Diacyl-sn-glycerol (didodecanoyl, n-C12:0) + ATP -> ADP + H+ + 1,2-didodecanoyl-sn-glycerol 3-phosphate  (cytosol)
   Genes: CN60_RS07665

112. diacylglycerol kinase (n-C14:0), EC 2.7.1.107
   1,2-Diacyl-sn-glycerol (ditetradecanoyl, n-C14:0) + ATP -> ADP + H+ + 1,2-ditetradecanoyl-sn-glycerol 3-phosphate  (cytosol)
   Genes: CN60_RS07665

113. diacylglycerol kinase (n-C14:1), EC 2.7.1.107
   1,2-Diacyl-sn-glycerol (ditetradec-7-enoyl, n-C14:1) + ATP -> ADP + H+ + 1,2-ditetradec-7-enoyl-sn-glycerol 3-phosphate  (cytosol)
   Genes: CN60_RS07665

114. diacylglycerol kinase (n-C16:0), EC 2.7.1.107
   1,2-Diacyl-sn-glycerol (dihexadecanoyl, n-C16:0) + ATP -> ADP + H+ + 1,2-dihexadecanoyl-sn-glycerol 3-phosphate  (cytosol)
   Genes: CN60_RS07665

115. diacylglycerol kinase (n-C16:1), EC 2.7.1.107
   1,2-Diacyl-sn-glycerol (dihexadec-9-enoyl, n-C16:1) + ATP -> ADP + H+ + 1,2-dihexadec-9-enoyl-sn-glycerol 3-phosphate  (cytosol)
   Genes: CN60_RS07665

116. diacylglycerol kinase (n-C18:1), EC 2.7.1.107
   1,2-Diacyl-sn-glycerol (dioctadec-11-enoyl, n-C18:1) + ATP -> ADP + H+ + 1,2-dioctadec-11-enoyl-sn-glycerol 3-phosphate  (cytosol)
   Genes: CN60_RS07665

117. Glycerophosphodiester Phosphodiesterase (Glycerophosphocholine), EC 3.1.4.2, 3.1.4.46
   sn-Glycero-3-phosphocholine + H2O -> Choline + Glycerol 3-phosphate + H+  (cytosol)
   Genes: CN60_RS07790 or CN60_RS11965

118. Glycerophosphodiester phosphodiesterase (Glycerophosphoethanolamine), EC 3.1.4.46
   sn-Glycero-3-phosphoethanolamine + H2O -> Ethanolamine + Glycerol 3-phosphate + H+  (cytosol)
   Genes: CN60_RS11965 or CN60_RS07790

119. Glycerophosphodiester phosphodiesterase (Glycerophosphoglycerol), EC 3.1.4.46
   Glycerophosphoglycerol + H2O -> Glycerol 3-phosphate + Glycerol + H+  (cytosol)
   Genes: CN60_RS07790 or CN60_RS11965

120. anteisopentadecanoyl-Diacylglycerol kinase, EC 2.7.1.107
   1,2-Dianteisopentadecanoyl-sn-glycerol + ATP -> ADP + H+ + 1,2-dianteisopentadecanoyl-sn-glycerol 3-phosphate (12-methyl-tetradecanoyl, anteiso-C15)  (cytosol)
   Genes: CN60_RS07665

121. isohexadecanoyl-Diacylglycerol kinase, EC 2.7.1.107
   1,2-Diisohexadecanoyl-sn-glycerol + ATP -> ADP + H+ + 1,2-diisohexadecanoyl-sn-glycerol 3-phosphate (14-methyl-pentadecanoyl, iso-C16)  (cytosol)
   Genes: CN60_RS07665

122. isopentadecanoyl-Diacylglycerol kinase, EC 2.7.1.107
   1,2-Diisopentadecanoyl-sn-glycerol + ATP -> ADP + H+ + 1,2-diisopentadecanoyl-sn-glycerol 3-phosphate (13-methyl-tetradecanoyl, iso-C15)  (cytosol)
   Genes: CN60_RS07665

123. isotetradecanoyl-Diacylglycerol kinase, EC 2.7.1.107
   1,2-Diisotetradecanoyl-sn-glycerol + ATP -> ADP + H+ + 1,2-diisotetradecanoyl-sn-glycerol 3-phosphate (12-methyl-tridecanoyl, iso-C14)  (cytosol)
   Genes: CN60_RS07665

Genes: CN60_RS05195, CN60_RS10465, 760843.3.39.peg, CN60_RS04195, CN60_RS07665, CN60_RS04505, CN60_RS03390, CN60_RS07100, CN60_RS13060, CN60_RS13530, CN60_RS04465, CN60_RS13535, CN60_RS07790, CN60_RS11965, CN60_RS11910, CN60_RS13730

Subsystem: Glycerophospholipid metabolism